One subsystem of Path2Models BMID000000141630, a genome-scale metabolic model of Salmonella enterica subsp. enterica serovar Typhi str. P-stx-12: 30 reactions and 71 genes.
The model assigns no subsystems; reactions are grouped by the KEGG pathway of their KEGG reaction, so a group may be only a fragment of its pathway. Arrows are two-way because the pipeline did not curate directions.

1. D-fructose-1,6-bisphosphate D-glyceraldehyde-3-phosphate-lyase (glycerone-phosphate-forming), EC 4.1.2.13
   D-fructofuranose 1,6-bisphosphate(4-) <=> D-glyceraldehyde 3-phosphate + glycerone phosphate  (intracellular)
   Genes: STBHUCCB_31510 or STBHUCCB_7630 or MetaCyc_GH9O_692_MONOMER or MetaCyc_GH9O_880_MONOMER or MetaCyc_GH9O_3619_MONOMER or MetaCyc_GH9O_3816_MONOMER or MetaCyc_GH9O_4688_MONOMER or MetaCyc_GH9O_4971_MONOMER or MetaCyc_GH9O_5042_MONOMER

2. ATP:glycerone phosphotransferase, EC 2.7.1.29
   H(+) + ADP + glycerone phosphate <=> ATP + glycerone  (intracellular)

3. ATP:D-fructose-6-phosphate 1-phosphotransferase, EC 2.7.1.11
   H(+) + D-fructofuranose 1,6-bisphosphate(4-) + ADP <=> ATP + beta-D-fructofuranose 6-phosphate(2-)  (intracellular)
   Genes: STBHUCCB_12950 or STBHUCCB_33570 or STBHUCCB_37400 or STBHUCCB_37150 or STBHUCCB_47210 or MetaCyc_GH9O_2011_MONOMER or MetaCyc_GH9O_5024_MONOMER

4. D-Fructose-1,6-bisphosphate 1-phosphohydrolase, EC 3.1.3.11
   H2O + D-fructofuranose 1,6-bisphosphate(4-) <=> beta-D-fructofuranose 6-phosphate(2-) + phosphate  (intracellular)
   Genes: STBHUCCB_37150 or STBHUCCB_47210 or STBHUCCB_12950 or STBHUCCB_33570 or STBHUCCB_37400 or MetaCyc_GH9O_5050_MONOMER or MetaCyc_GH9O_5545_MONOMER

5. 3-Phosphoserine:2-oxoglutarate aminotransferase, EC 2.6.1.52
   2-oxoglutarate + O-phospho-L-serine <=> 3-phospho-hydroxypyruvate + L-glutamate  (intracellular)
   Genes: STBHUCCB_20740 or MetaCyc_GH9O_2536_MONOMER

6. 3-Phospho-D-glycerate:NAD+ 2-oxidoreductase, EC 1.1.1.95
   H(+) + NADH(2-) + 3-phospho-hydroxypyruvate <=> 3-phospho-D-glycerate + NAD(+)  (intracellular)
   Genes: STBHUCCB_31420 or MetaCyc_GH9O_3806_MONOMER

7. 2-Phospho-D-glycerate 2,3-phosphomutase, EC 5.4.2.1, 5.4.2.4
   3-phospho-D-glycerate <=> 2-phospho-D-glycerate  (intracellular)
   Genes: STBHUCCB_22410 or STBHUCCB_40260 or STBHUCCB_48800 or MetaCyc_GH9O_2747_MONOMER or MetaCyc_GH9O_4590_MONOMER or MetaCyc_GH9O_5752_MONOMER

8. 2-phospho-D-glycerate hydro-lyase (phosphoenolpyruvate-forming), EC 4.2.1.11
   H2O + phosphoenolpyruvate <=> 2-phospho-D-glycerate  (intracellular)
   Genes: STBHUCCB_30060 or MetaCyc_GH9O_3656_MONOMER

9. ATP:(R)-glycerate 2-phosphotransferase, EC 2.7.1.165, 2.7.1.31
   H(+) + 2-phospho-D-glycerate + ADP <=> D-glycerate + ATP  (intracellular)
   Genes: MetaCyc_GH9O_4043_MONOMER

10. D-Glycerate:NAD+ 2-oxidoreductase, EC 1.1.1.26, 1.1.1.29, 1.1.1.79, 1.1.1.81
   H(+) + NADH(2-) + 3-hydroxypyruvate <=> D-glycerate + NAD(+)  (intracellular)
   Genes: STBHUCCB_18960

11. (S)-malate:NAD+ oxidoreductase, EC 1.1.1.299, 1.1.1.37, 1.1.1.38
   H(+) + NADH(2-) + oxaloacetate <=> NAD(+) + (S)-malate  (intracellular)
   Genes: STBHUCCB_34620

12. (S)-Malate:CoA ligase (ADP-forming), EC 6.2.1.9
   CoA + ATP + (S)-malate <=> (S)-malyl-CoA + ADP + phosphate  (intracellular)
   Genes: MetaCyc_GH9O_2790_MONOMER

13. (3S)-3-carboxy-3-hydroxypropanoyl-CoA glyoxylate-lyase (acetyl-CoA-forming), EC 4.1.3.24
   acetyl-CoA(4-) + glyoxylate <=> (S)-malyl-CoA  (intracellular)

14. Formate:NAD+ oxidoreductase, EC 1.2.1.2
   formate + NAD(+) <=> NADH(2-) + CO(2)  (intracellular)
   Genes: STBHUCCB_15800 or STBHUCCB_37720 or STBHUCCB_37730 or MetaCyc_GH9O_3533_MONOMER

15. phosphate:oxaloacetate carboxy-lyase (adding phosphate;phosphoenolpyruvate-forming), EC 4.1.1.31
   H(+) + oxaloacetate + phosphate <=> CO(2) + H2O + phosphoenolpyruvate  (intracellular)
   Genes: STBHUCCB_36820 or STBHUCCB_42380

16. pyruvate:ferredoxin 2-oxidoreductase (CoA-acetylating), EC 1.2.7.-, 1.2.7.1
   H(+) + CO(2) + reduced ferredoxin + acetyl-CoA(4-) <=> CoA + oxidized ferredoxin + pyruvate  (intracellular)
   Genes: STBHUCCB_1760 or STBHUCCB_1770 or STBHUCCB_1780 or STBHUCCB_20780 or STBHUCCB_21620 or STBHUCCB_33430 or STBHUCCB_16520

17. ATP:pyruvate,water phosphotransferase, EC 2.7.9.2
   H2O + pyruvate + ATP <=> 2 H(+) + AMP + phosphoenolpyruvate + phosphate  (intracellular)
   Genes: STBHUCCB_13200 or STBHUCCB_10600 or STBHUCCB_13370 or MetaCyc_GH9O_1982_MONOMER

18. formate:NADP+ oxidoreductase, EC 1.2.1.2, 1.2.1.43
   formate + NADP(+) <=> CO(2) + NADPH  (intracellular)
   Genes: STBHUCCB_15800 or STBHUCCB_37720 or STBHUCCB_37730

19. methanol:NAD+ oxidoreductase, EC 1.1.1.244
   H(+) + NADH(2-) + formaldehyde <=> methanol + NAD(+)  (intracellular)
   Genes: STBHUCCB_12870 or STBHUCCB_36870

20. Methanol:oxygen oxidereductase, EC 1.1.3.13
   hydrogen peroxide + formaldehyde <=> methanol + dioxygen  (intracellular)
   Genes: STBHUCCB_12870 or STBHUCCB_36870

21. methanol:ferricytochrome-c oxidoreductase, EC 1.1.2.7
   2 H(+) + 2 ferrocytochrome c + formaldehyde <=> methanol + 2 ferricytochrome c  (intracellular)
   Genes: STBHUCCB_12870 or STBHUCCB_36870

22. O-phospho-L-serine phosphohydrolase, EC 3.1.3.2, 3.1.3.26, 3.1.3.3, 3.1.3.8
   H2O + O-phospho-L-serine <=> L-serine + phosphate  (intracellular)
   Genes: STBHUCCB_48730 or MetaCyc_GH9O_5745_MONOMER

23. 5,10-Methylenetetrahydrofolate:glycine hydroxymethyltransferase, EC 2.1.2.1
   (6R)-5,10-methylenetetrahydrofolate + H2O + glycine <=> L-serine + (6S)-5,6,7,8-tetrahydrofolate  (intracellular)
   Genes: STBHUCCB_3240 or STBHUCCB_36910 or STBHUCCB_31330 or MetaCyc_GH9O_373_MONOMER or MetaCyc_GH9O_2587_MONOMER

24. 5,10-methylenetetrahydromethanopterin:glycine hydroxymethyltransferase, EC 2.1.2.-, 2.1.2.1
   H2O + glycine + 5,10-methylenetetrahydromethanopterin(3-) <=> L-serine + 5,6,7,8-tetrahydromethanopterin(3-)  (intracellular)
   Genes: STBHUCCB_3240 or STBHUCCB_36910

25. L-Serine:glyoxylate aminotransferase, EC 2.6.1.45
   L-serine + glyoxylate <=> glycine + 3-hydroxypyruvate  (intracellular)
   Genes: STBHUCCB_3240 or STBHUCCB_36910

26. acetyl-CoA:phosphate acetyltransferase, EC 2.3.1.8
   CoA + acetyl phosphate(2-) <=> acetyl-CoA(4-) + phosphate  (intracellular)
   Genes: STBHUCCB_5650 or STBHUCCB_4280 or MetaCyc_GH9O_484_MONOMER or MetaCyc_GH9O_634_MONOMER

27. Acetate:CoA ligase (AMP-forming), EC 6.2.1.1
   diphosphate(3-) + AMP + acetyl-CoA(4-) <=> CoA + acetate + ATP  (intracellular)
   Genes: STBHUCCB_44230 or MetaCyc_GH9O_5259_MONOMER

28. ATP:acetate phosphotransferase, EC 2.7.2.1, 2.7.2.15
   acetyl phosphate(2-) + ADP <=> acetate + ATP  (intracellular)
   Genes: STBHUCCB_5660 or STBHUCCB_8720 or MetaCyc_GH9O_635_MONOMER or MetaCyc_GH9O_4035_MONOMER

29. S-Formylglutathione hydrolase, EC 3.1.2.12
   H2O + S-formylglutathionate(1-) <=> H(+) + formate + glutathione  (intracellular)
   Genes: STBHUCCB_7070

30. S-(hydroxymethyl)glutathione synthase, EC 4.4.1.22
   formaldehyde + glutathione <=> S-(hydroxymethyl)glutathione(1-)  (intracellular)

Subsystem: Methane metabolism